Path2Models BMID000000140226: beta-Alanine metabolism
Organism: Streptococcus sanguinis (strain SK36)
1 reaction and 1 gene.
The model assigns no subsystems; reactions are grouped by the KEGG pathway of their KEGG reaction, so a group may be only a fragment of its pathway. Arrows are two-way because the pipeline did not curate directions.

reaction | equation | compartment | EC | gene rule | PMID
(R)-Pantoate:beta-alanine ligase (AMP-forming) | H(+) + diphosphate(3-) + AMP + (R)-pantothenate <-> beta-alanine zwitterion + ATP + (R)-pantoate | intracellular | 6.3.2.1 | MetaCyc_GHEN_1473_MONOMER | -